Shewanella_sediminis_HAW-EB3_SEED_model (yw595/SEED): pyrimidine conversions
Organism: Shewanella sediminis
29 reactions and 24 genes.

- H2O + 2',3'-Cyclic UMP -> 3'-UMP in the cytosol. 2',3'-Cyclic UMP 3'-nucleotidohydrolase (EC 3.1.4.16), encoded by peg.2382.
- ATP + CMP <-> ADP + CDP in the cytosol. ATP:CMP phosphotransferase (EC 2.7.4.14, 2.7.4.25), encoded by peg.2036.
- ATP + CDP <-> ADP + CTP in the cytosol. ATP:nucleoside-diphosphate phosphatransferase (EC 2.7.4.6), encoded by peg.2524.
- ATP + NH3 + UTP <-> ADP + Phosphate + CTP + 2 H+ in the cytosol. UTP:ammonia ligase(ADP-forming) (EC 6.3.4.2), encoded by peg.1132.
- ATP + IDP <-> ADP + ITP in the cytosol. ATP:nucleoside-diphosphate phosphatransferase (EC 2.7.4.6), encoded by peg.2524.
- H2O + H+ + 5-Methylcytosine -> NH3 + Thymine in the cytosol. 5-Methylcytosine aminohydrolase (EC 3.5.4.1), encoded by peg.2474.
- Phosphate + H+ + Thymidine <-> Thymine + deoxyribose-1-phosphate in the cytosol. Thymidine:orthophosphate deoxyribosyltransferase (EC 2.4.2.2, 2.4.2.4), encoded by peg.2988.
- Phosphate + H+ + Deoxyuridine <-> Uracil + deoxyribose-1-phosphate in the cytosol. deoxyuridine:orthophosphate 2-deoxy-D-ribosyltransferase (EC 2.4.2.1), encoded by (peg.1696) or (peg.2891) or (peg.2986) or (peg.3201) or (peg.3268 and peg.3269).
- Phosphate + H+ + Uridine <-> Uracil + Ribose 1-phosphate in the cytosol. Uridine:orthophosphate ribosyltransferase (EC 2.4.2.3), encoded by (peg.2215) or (peg.409).
- Uracil + PRPP -> PPi + UMP in the cytosol. UMP:pyrophosphate phosphoribosyltransferase (EC 2.4.2.9), encoded by peg.1623.
- H2O + UMP -> Phosphate + H+ + Uridine in the cytosol. Uridine 5'-monophosphate phosphohydrolase (EC 3.1.3.5), encoded by (peg.1247) or (peg.1697) or (peg.2362) or (peg.2447).
- H2O + dCMP -> Phosphate + H+ + Deoxycytidine in the cytosol. 2'-Deoxycytidine 5'-monophosphate phosphohydrolase (EC 3.1.3.5), encoded by (peg.1247) or (peg.1697) or (peg.2362) or (peg.2447).
- H2O + H+ + Deoxycytidine -> NH3 + Deoxyuridine in the cytosol. Deoxycytidine aminohydrolase (EC 3.5.4.5), encoded by peg.2318.
- ATP + Deoxyuridine <-> ADP + dUMP in the cytosol. ATP:deoxyuridine 5'-phosphotransferase (EC 2.7.1.21), encoded by peg.1269.
- 5-10-Methylenetetrahydrofolate + dUMP -> dTMP + Dihydrofolate in the cytosol. 5,10-Methylenetetrahydrofolate:dUMP C-methyltransferase (EC 2.1.1.45), encoded by peg.1001.
- ATP + dTMP <-> ADP + dTDP in the cytosol. ATP:dTMP phosphotransferase (EC 2.7.4.9), encoded by peg.2342.
- ATP + dTDP <-> ADP + TTP in the cytosol. ATP:nucleoside-diphosphate phosphatransferase (EC 2.7.4.6), encoded by peg.2524.
- ATP + Thymidine <-> ADP + dTMP in the cytosol. ATP:thymidine 5'-phosphotransferase (EC 2.7.1.21), encoded by peg.1269.
- H2O + dTMP -> Phosphate + H+ + Thymidine in the cytosol. Thymidylate 5'-phosphohydrolase (EC 3.1.3.5), encoded by (peg.1247) or (peg.1697) or (peg.2362) or (peg.2447).
- ATP + dUDP <-> ADP + dUTP in the cytosol. ATP:nucleoside-diphosphate phosphatransferase (EC 2.7.4.6), encoded by peg.2524.
- H2O + 2',3'-Cyclic CMP -> 3'-CMP in the cytosol. 2',3'-Cyclic CMP 3'-nucleotidohydrolase (EC 3.1.4.16), encoded by peg.2382.
- H2O + H+ + Cytosine -> NH3 + Uracil in the cytosol. Cytosine aminohydrolase (EC 3.5.4.1), encoded by peg.2474.
- ATP + UDP <-> ADP + UTP in the cytosol. ATP:nucleoside-diphosphate phosphatransferase (EC 2.7.4.6), encoded by peg.2524.
- H2O + ATP + L-Glutamine + UTP -> ADP + Phosphate + L-Glutamate + CTP + 2 H+ in the cytosol. UTP:ammonia ligase(ADP-forming) (EC 6.3.4.2), encoded by peg.1132.
- NADPH + H+ + trdox <-> NADP + trdrd in the cytosol. TRDR (EC 1.8.1.9), encoded by peg.1879.
- ATP + dCMP <-> ADP + dCDP in the cytosol. ATP:CMP phosphotransferase (EC 2.7.4.14, 2.7.4.25), encoded by peg.2036.
- ATP + dCDP <-> ADP + dCTP in the cytosol. ATP:nucleoside-diphosphate phosphatransferase (EC 2.7.4.6), encoded by peg.2524.
- H2O + CMP -> Phosphate + H+ + Cytidine in the cytosol. Cytidine-5'-monophosphate phosphohydrolase (EC 3.1.3.5), encoded by (peg.1247) or (peg.1697) or (peg.2362) or (peg.2447).
- H2O + H+ + Cytidine -> NH3 + Uridine in the cytosol. Cytidine aminohydrolase (EC 3.5.4.5), encoded by peg.2318.

Genes: peg.1247, peg.1697, peg.2362, peg.2447, peg.2342, peg.2382, peg.2036, peg.2524, peg.2474, peg.1001, peg.2318, peg.2988, peg.1269, peg.2215, peg.409, peg.1879, peg.1132, peg.1623, peg.1696, peg.2891, peg.2986, peg.3201, peg.3268, peg.3269